Pathway: Metabolic pathways - Tritonibacter scottomollicae (part 5 of 8)
KEGG pathway tsco01100
Organism: Tritonibacter scottomollicae (Prokaryotes > Bacteria > Alphaproteobacteria > Tritonibacter)
Derived from the reference map by orthology, which does not show that the pathway is active here.

Pyridoxal phosphate biosynthesis, erythrose-4P => pyridoxal-P (module M00124, partly present)
1) D-Erythrose 4-phosphate <=> 4-Phospho-D-erythronate. Reaction R01825. No gene is listed for this step.
2) 4-Phospho-D-erythronate <=> 2-Oxo-3-hydroxy-4-phosphobutanoate. Reaction R04210. No gene is listed for this step.
3) 2-Oxo-3-hydroxy-4-phosphobutanoate <=> O-Phospho-4-hydroxy-L-threonine. O-Phospho-4-hydroxy-L-threonine + 2-Oxoglutarate <=> 2-Oxo-3-hydroxy-4-phosphobutanoate + L-Glutamate (R05085, EC 2.6.1.52). Catalysed by phosphoserine aminotransferase: R1T40_16740.
4) O-Phospho-4-hydroxy-L-threonine <=> 2-Amino-3-oxo-4-phosphonooxybutyrate. O-Phospho-4-hydroxy-L-threonine + NAD+ <=> 2-Amino-3-oxo-4-phosphonooxybutyrate + NADH + H+ (R05681, EC 1.1.1.262). Catalysed by 4-hydroxythreonine-4-phosphate dehydrogenase: pdxA (R1T40_04280).
5) 2-Amino-3-oxo-4-phosphonooxybutyrate <=> 3-Amino-2-oxopropyl phosphate. 2-Amino-3-oxo-4-phosphonooxybutyrate <=> 3-Amino-2-oxopropyl phosphate + CO2 (R07406, EC 1.1.1.262). Catalysed by 4-hydroxythreonine-4-phosphate dehydrogenase: pdxA.
6) 3-Amino-2-oxopropyl phosphate <=> Pyridoxine phosphate. 3-Amino-2-oxopropyl phosphate + 1-Deoxy-D-xylulose 5-phosphate <=> Pyridoxine phosphate + Orthophosphate + 2 H2O (R05838, EC 2.6.99.2). Catalysed by pyridoxine 5-phosphate synthase: R1T40_19050.
7) Pyridoxine phosphate <=> Pyridoxal phosphate. Reaction R00278. No gene is listed for this step.

Galacturonate degradation, bacteria, galacturonate => pyruvate + glyceraldehyde-3P (module M00631, partly present)
1) D-Galacturonate <=> D-Tagaturonate (R01983, EC 5.3.1.12). Catalysed by glucuronate isomerase: uxaC.
2) D-Tagaturonate <=> D-Altronate. D-Altronate + NAD+ <=> D-Tagaturonate + NADH + H+ (R02555, EC 1.1.1.58). Catalysed by tagaturonate reductase: R1T40_01160.
3) D-Altronate <=> 2-Dehydro-3-deoxy-D-gluconate. Reaction R01540. No gene is listed for this step.
4) 2-Dehydro-3-deoxy-D-gluconate <=> 2-Dehydro-3-deoxy-6-phospho-D-gluconate. Reaction R01541 (R1T40_01065, R1T40_01210, R1T40_14720), as in step 4 of module M00061.
5) 2-Dehydro-3-deoxy-6-phospho-D-gluconate <=> Pyruvate + D-Glyceraldehyde 3-phosphate. Reaction R05605 (eda), as in step 5 of module M00061.

Phenylalanine biosynthesis, chorismate => phenylpyruvate => phenylalanine (module M00024, partly present)
1) Chorismate <=> Prephenate (R01715, EC 5.4.99.5). Catalysed by chorismate mutase: R1T40_18835.
2) Prephenate <=> Phenylpyruvate. Prephenate <=> Phenylpyruvate + H2O + CO2 (R01373, EC 4.2.1.51). Catalysed by prephenate dehydratase: R1T40_13325.
3) Phenylpyruvate <=> L-Phenylalanine. L-Phenylalanine + 2-Oxoglutarate <=> Phenylpyruvate + L-Glutamate (R00694, EC 2.6.1.1, 2.6.1.9). Catalysed by aspartate aminotransferase: R1T40_07845; aspartate aminotransferase: R1T40_18665; histidinol-phosphate aminotransferase: R1T40_08970, hisC.

GABA (gamma-Aminobutyrate) shunt (module M00027, partly present)
1) L-Glutamate <=> 4-Aminobutanoate. Reaction R00261. No gene is listed for this step.
2) 4-Aminobutanoate <=> Succinate semialdehyde. 4-Aminobutanoate + Pyruvate <=> Succinate semialdehyde + L-Alanine (R10178, EC 2.6.1.96). Catalysed by 4-aminobutyrate---pyruvate transaminase: R1T40_02095.
3) Succinate semialdehyde <=> Succinate. Succinate semialdehyde + NAD+ + H2O <=> Succinate + NADH + H+ (R00713, EC 1.2.1.16). Catalysed by succinate-semialdehyde dehydrogenase / glutarate-semialdehyde dehydrogenase: R1T40_01625, R1T40_13755, R1T40_19660, R1T40_21715. Alternatively: Succinate semialdehyde + NADP+ + H2O <=> Succinate + NADPH + H+ (R00714, EC 1.2.1.16, 1.2.1.79). Catalysed by succinate-semialdehyde dehydrogenase / glutarate-semialdehyde dehydrogenase: R1T40_01625, R1T40_13755, R1T40_19660, R1T40_21715.

Methionine degradation (module M00035, partly present)
1) L-Methionine <=> S-Adenosyl-L-methionine. Orthophosphate + Diphosphate + S-Adenosyl-L-methionine <=> ATP + L-Methionine + H2O (R00177, EC 2.5.1.6). Catalysed by S-adenosylmethionine synthetase: metK (R1T40_12150).
2) S-Adenosyl-L-methionine <=> S-Adenosyl-L-homocysteine. S-Adenosyl-L-methionine + DNA cytosine <=> S-Adenosyl-L-homocysteine + 5-Methylcytosine in DNA (R04858, EC 2.1.1.37). Catalysed by DNA (cytosine-5)-methyltransferase 1: R1T40_07590.
3) S-Adenosyl-L-homocysteine <=> L-Homocysteine. S-Adenosyl-L-homocysteine + H2O <=> Adenosine + L-Homocysteine (R00192, EC 3.13.2.1). Catalysed by adenosylhomocysteinase: ahcY (R1T40_16075).
4) L-Serine + L-Homocysteine <=> L-Cystathionine. Reaction R01290. No gene is listed for this step.

Polyamine biosynthesis, arginine => agmatine => putrescine => spermidine (module M00133, partly present)
1) L-Arginine <=> Agmatine. Reaction R00566. No gene is listed for this step.
2) Agmatine <=> Putrescine. Agmatine + H2O <=> Putrescine + Urea (R01157, EC 3.5.3.11). Catalysed by agmatinase: speB (R1T40_04245).
3) New starting compound: S-Adenosyl-L-methionine <=> S-Adenosylmethioninamine. S-Adenosyl-L-methionine + H+ <=> S-Adenosylmethioninamine + CO2 (R00178, EC 4.1.1.50). Catalysed by S-adenosylmethionine decarboxylase: speD (R1T40_05035).
4) S-Adenosylmethioninamine + Putrescine <=> Spermidine. S-Adenosylmethioninamine + Putrescine <=> 5'-Methylthioadenosine + Spermidine (R01920, EC 2.5.1.16). Catalysed by spermidine synthase: speE (R1T40_05030).

GABA biosynthesis, prokaryotes, putrescine => GABA (module M00136, partly present)
1) Putrescine <=> gamma-L-Glutamylputrescine. Reaction R07414. No gene is listed for this step.
2) gamma-L-Glutamylputrescine <=> gamma-Glutamyl-gamma-aminobutyraldehyde. gamma-L-Glutamylputrescine + H2O + Oxygen <=> gamma-Glutamyl-gamma-aminobutyraldehyde + Ammonia + Hydrogen peroxide (R07415, EC 1.4.3.-). Catalysed by gamma-glutamylputrescine oxidase: R1T40_07730.
3) gamma-Glutamyl-gamma-aminobutyraldehyde <=> 4-(L-gamma-Glutamylamino)butanoate. gamma-Glutamyl-gamma-aminobutyraldehyde + NAD+ + H2O <=> 4-(L-gamma-Glutamylamino)butanoate + NADH + H+ (R07417, EC 1.2.1.99). Catalysed by 4-(gamma-glutamylamino)butanal dehydrogenase: R1T40_12480, R1T40_16010. Alternatively: gamma-Glutamyl-gamma-aminobutyraldehyde + NADP+ + H2O <=> 4-(L-gamma-Glutamylamino)butanoate + NADPH + H+ (R07418, EC 1.2.1.99). Catalysed by 4-(gamma-glutamylamino)butanal dehydrogenase: R1T40_12480, R1T40_16010.
4) 4-(L-gamma-Glutamylamino)butanoate <=> 4-Aminobutanoate. Reaction R07419. No gene is listed for this step.

CMP-KDO biosynthesis, ribulose-5P => CMP-KDO (module M00063, partly present)
1) D-Ribulose 5-phosphate <=> D-Arabinose 5-phosphate. D-Arabinose 5-phosphate <=> D-Ribulose 5-phosphate (R01530, EC 5.3.1.13). Catalysed by arabinose-5-phosphate isomerase: R1T40_20910.
2) D-Arabinose 5-phosphate <=> 3-Deoxy-D-manno-octulosonate 8-phosphate. 3-Deoxy-D-manno-octulosonate 8-phosphate + Orthophosphate <=> Phosphoenolpyruvate + D-Arabinose 5-phosphate + H2O (R03254, EC 2.5.1.55). Catalysed by 2-dehydro-3-deoxyphosphooctonate aldolase (KDO 8-P synthase): kdsA (R1T40_09185).
3) 3-Deoxy-D-manno-octulosonate 8-phosphate <=> 3-Deoxy-D-manno-octulosonate. Reaction R03350. No gene is listed for this step.
4) 3-Deoxy-D-manno-octulosonate <=> CMP-3-deoxy-D-manno-octulosonate. CTP + 3-Deoxy-D-manno-octulosonate <=> Diphosphate + CMP-3-deoxy-D-manno-octulosonate (R03351, EC 2.7.7.38). Catalysed by 3-deoxy-manno-octulosonate cytidylyltransferase (CMP-KDO synthetase): kdsB (R1T40_15730).

Pantothenate biosynthesis, valine/L-aspartate => pantothenate (module M00119, partly present)
1) L-Valine <=> 3-Methyl-2-oxobutanoic acid. Reaction R01214 (R1T40_01415, R1T40_12570, R1T40_16950), as in step 5 of module M00019.
2) 3-Methyl-2-oxobutanoic acid <=> 2-Dehydropantoate. 5,10-Methylenetetrahydrofolate + 3-Methyl-2-oxobutanoic acid + H2O <=> Tetrahydrofolate + 2-Dehydropantoate (R01226, EC 2.1.2.11). Catalysed by 3-methyl-2-oxobutanoate hydroxymethyltransferase: panB (R1T40_17240).
3) 2-Dehydropantoate <=> (R)-Pantoate. Reaction R02472. No gene is listed for this step.
4) New starting compound: L-Aspartate <=> beta-Alanine. Reaction R00489. No gene is listed for this step.
5) (R)-Pantoate + beta-Alanine <=> Pantothenate. ATP + (R)-Pantoate + beta-Alanine <=> AMP + Diphosphate + Pantothenate (R02473, EC 6.3.2.1). Catalysed by pantoate--beta-alanine ligase: panC (R1T40_17245).

Denitrification, nitrate => nitrogen (module M00529, partly present)
1) Nitrate <=> Nitrite. Reaction R00798. No gene is listed for this step.
2) Nitrite <=> Nitric oxide. Nitric oxide + H2O + Ferricytochrome c <=> Nitrite + Ferrocytochrome c + H+ (R00783, EC 1.7.2.1). Catalysed by nitrite reductase (NO-forming): nirK (R1T40_18150). Alternatively: Nitric oxide + H2O + Oxidized azurin <=> Nitrite + Reduced azurin + H+ (R00785, EC 1.7.2.1). Catalysed by nitrite reductase (NO-forming): nirK.
3) Nitric oxide <=> Nitrous oxide. 2 Nitric oxide + 2 Ferrocytochrome c + 2 H+ <=> Nitrous oxide + 2 Ferricytochrome c + H2O (R00294, EC 1.7.2.5). Catalysed by nitric oxide reductase subunit C: R1T40_18120; nitric oxide reductase subunit B: R1T40_18115.
4) Nitrous oxide <=> Nitrogen. Reaction R02804. No gene is listed for this step.

Isoleucine biosynthesis, pyruvate => 2-oxobutanoate (module M00535, partly present)
1) Pyruvate <=> (R)-2-Methylmalate. Reaction R07399. No gene is listed for this step.
2) (R)-2-Methylmalate <=> 2-Methylmaleate. (R)-2-Methylmalate <=> 2-Methylmaleate + H2O (R03896, EC 4.2.1.35). Catalysed by 3-isopropylmalate/(R)-2-methylmalate dehydratase large subunit: leuC; 3-isopropylmalate/(R)-2-methylmalate dehydratase small subunit: leuD.
3) 2-Methylmaleate <=> D-erythro-3-Methylmalate. 2-Methylmaleate + H2O <=> D-erythro-3-Methylmalate (R03898, EC 4.2.1.35). Catalysed by 3-isopropylmalate/(R)-2-methylmalate dehydratase large subunit: leuC; 3-isopropylmalate/(R)-2-methylmalate dehydratase small subunit: leuD.
4) D-erythro-3-Methylmalate <=> 2-Oxobutanoate. 2-Oxobutanoate + CO2 + NADH + H+ <=> D-erythro-3-Methylmalate + NAD+ (R00994, EC 1.1.1.85). Catalysed by 3-isopropylmalate dehydrogenase: leuB.

Ectoine degradation, ectoine => aspartate (module M00919, partly present)
1) Ectoine <=> N(alpha)-Acetyl-L-2,4-diaminobutyrate. Reaction R09800. No gene is listed for this step.
2) N(alpha)-Acetyl-L-2,4-diaminobutyrate <=> L-2,4-Diaminobutanoate. N(alpha)-Acetyl-L-2,4-diaminobutyrate + H2O <=> L-2,4-Diaminobutanoate + Acetate (R09801, EC 3.5.1.125). Catalysed by N2-acetyl-L-2,4-diaminobutanoate deacetylase: doeB (R1T40_11905).
3) L-2,4-Diaminobutanoate <=> L-Aspartate 4-semialdehyde. Reaction R06977 (ectB, R1T40_11890), as in step 3 of module M00033.
4) L-Aspartate 4-semialdehyde <=> L-Aspartate. L-Aspartate 4-semialdehyde + NAD+ + H2O <=> L-Aspartate + NADH + H+ (R09805, EC 1.2.1.-). Catalysed by aspartate-semialdehyde dehydrogenase: R1T40_11895.

Thiamine salvage pathway, HMP/HET => TMP (module M00899, partly present)
1) 5-(2-Hydroxyethyl)-4-methylthiazole <=> 4-Methyl-5-(2-phosphooxyethyl)thiazole. Reaction R04448. No gene is listed for this step.
2) New starting compound: 4-Amino-5-hydroxymethyl-2-methylpyrimidine <=> 4-Amino-2-methyl-5-(phosphooxymethyl)pyrimidine. ATP + 4-Amino-5-hydroxymethyl-2-methylpyrimidine <=> ADP + 4-Amino-2-methyl-5-(phosphooxymethyl)pyrimidine (R03471, EC 2.7.1.49). Catalysed by hydroxymethylpyrimidine/phosphomethylpyrimidine kinase: thiD.
3) 4-Amino-2-methyl-5-(phosphooxymethyl)pyrimidine <=> 4-Amino-5-hydroxymethyl-2-methylpyrimidine diphosphate. Reaction R04509 (thiD), as in step 7 of module M00895.
4) 4-Amino-5-hydroxymethyl-2-methylpyrimidine diphosphate + 4-Methyl-5-(2-phosphooxyethyl)thiazole <=> Thiamin monophosphate. 4-Amino-5-hydroxymethyl-2-methylpyrimidine diphosphate + 4-Methyl-5-(2-phosphooxyethyl)thiazole <=> Diphosphate + Thiamin monophosphate (R03223, EC 2.5.1.3). Catalysed by thiamine-phosphate pyrophosphorylase: R1T40_01365, R1T40_01975, R1T40_05290.

Dimethylsulfoniopropionate (DMSP) degradation, demethylation pathway, DMSP => methanethiol (module M00990, partly present)
1) S,S-Dimethyl-beta-propiothetin <=> 3-(Methylthio)propanoate. S,S-Dimethyl-beta-propiothetin + Tetrahydrofolate <=> 3-(Methylthio)propanoate + 5-Methyltetrahydrofolate (R10333, EC 2.1.1.269). Catalysed by dimethylsulfoniopropionate demethylase: R1T40_04730.
2) 3-(Methylthio)propanoate <=> 3-(Methylthio)propanoyl-CoA. ATP + 3-(Methylthio)propanoate + CoA <=> AMP + Diphosphate + 3-(Methylthio)propanoyl-CoA (R10820, EC 6.2.1.44). Catalysed by 3-(methylthio)propionyl---CoA ligase: R1T40_03690, R1T40_07480, R1T40_15905.
3) 3-(Methylthio)propanoyl-CoA <=> 3-(Methylthio)acryloyl-CoA. 3-(Methylthio)propanoyl-CoA + Acceptor <=> 3-(Methylthio)acryloyl-CoA + Reduced acceptor (R11130, EC 1.3.99.41). Catalysed by 3-(methylsulfanyl)propanoyl-CoA dehydrogenase: R1T40_07430, R1T40_13010.
4) 3-(Methylthio)acryloyl-CoA <=> Methanethiol + Acetaldehyde. Reaction R10936. No gene is listed for this step.

UDP-MurNAc biosynthesis, anhMurNAc => UDP-MurNAc (module M00996, partly present)
1) 1,6-Anhydro-N-acetyl-beta-muramate <=> N-Acetylmuramic acid 6-phosphate. ATP + 1,6-Anhydro-N-acetyl-beta-muramate + H2O <=> ADP + N-Acetylmuramic acid 6-phosphate (R12755, EC 2.7.1.170). Catalysed by anhydro-N-acetylmuramic acid kinase: R1T40_04165.
2) N-Acetylmuramic acid 6-phosphate <=> N-Acetylmuramate. Reaction R11785. No gene is listed for this step.
3) N-Acetylmuramate <=> N-Acetylmuramic acid alpha-1-phosphate. N-Acetylmuramate + ATP <=> N-Acetylmuramic acid alpha-1-phosphate + ADP (R11024, EC 2.7.1.221). Catalysed by N-acetylmuramate 1-kinase: R1T40_16115.
4) N-Acetylmuramic acid alpha-1-phosphate <=> UDP-N-acetylmuramate. N-Acetylmuramic acid alpha-1-phosphate + UTP <=> UDP-N-acetylmuramate + Diphosphate (R11025, EC 2.7.7.99). Catalysed by N-acetyl-alpha-D-muramate 1-phosphate uridylyltransferase: R1T40_16120.

Galactose degradation, Leloir pathway, galactose => alpha-D-glucose-1P (module M00632, partly present)
1) D-Galactose <=> alpha-D-Galactose (R10619, EC 5.1.3.3). Catalysed by aldose 1-epimerase: R1T40_15640.
2) alpha-D-Galactose <=> alpha-D-Galactose 1-phosphate. Reaction R01092. No gene is listed for this step.
3) alpha-D-Galactose 1-phosphate + UDP-glucose <=> UDP-alpha-D-galactose + D-Glucose 1-phosphate. Reaction R00955. No gene is listed for this step.
4) UDP-alpha-D-galactose <=> UDP-glucose. UDP-glucose <=> UDP-alpha-D-galactose (R00291, EC 5.1.3.2). Catalysed by UDP-glucose 4-epimerase: galE (R1T40_15720), R1T40_20970.

UDP-GalNAcA biosynthesis, UDP-GlcNAc => UDP-GalNAcA (module M01036, partly present)
1) UDP-N-acetyl-alpha-D-glucosamine <=> UDP-N-acetyl-2-amino-2-deoxy-D-glucuronate. UDP-N-acetyl-alpha-D-glucosamine + 2 NAD+ + H2O <=> UDP-N-acetyl-2-amino-2-deoxy-D-glucuronate + 2 NADH + 2 H+ (R00421, EC 1.1.1.136). Catalysed by UDP-N-acetyl-D-glucosamine/UDP-N-acetyl-D-galactosamine dehydrogenase: R1T40_20905.
2) UDP-N-acetyl-2-amino-2-deoxy-D-glucuronate <=> UDP-N-acetyl-D-galactosaminuronic acid. Reaction R08706. No gene is listed for this step.
3) From the substrate of step 1: UDP-N-acetyl-alpha-D-glucosamine <=> UDP-N-acetyl-D-galactosamine. Reaction R00418. No gene is listed for this step.
4) UDP-N-acetyl-D-galactosamine <=> UDP-N-acetyl-D-galactosaminuronic acid. UDP-N-acetyl-D-galactosamine + 2 NAD+ + H2O <=> UDP-N-acetyl-D-galactosaminuronic acid + 2 NADH + 2 H+ (R06894, EC 1.1.1.-). Catalysed by UDP-N-acetyl-D-glucosamine/UDP-N-acetyl-D-galactosamine dehydrogenase: R1T40_20905.

Further reactions
(25R)-3alpha,7alpha,12alpha-Trihydroxy-5beta-cholestan-26-oyl-CoA <=> (25S)-3alpha,7alpha,12alpha-Trihydroxy-5beta-cholestan-26-oyl-CoA (R08734, EC 5.1.99.4). Catalysed by alpha-methylacyl-CoA racemase: R1T40_13190.
(25R)-3alpha,7alpha-Dihydroxy-5beta-cholestanoyl-CoA <=> (25S)-3alpha,7alpha-Dihydroxy-5beta-cholestanoyl-CoA (R08739, EC 5.1.99.4). Catalysed by alpha-methylacyl-CoA racemase: R1T40_13190.
2-Hydroxymuconate <=> gamma-Oxalocrotonate (R03966, EC 5.3.2.6). Catalysed by 4-oxalocrotonate tautomerase: R1T40_01235, R1T40_03320, R1T40_13945.
2-Hydroxy-5-methyl-cis,cis-muconate <=> 2-Oxo-5-methyl-cis-muconate (R05389, EC 5.3.2.6). Catalysed by 4-oxalocrotonate tautomerase: R1T40_01235, R1T40_03320, R1T40_13945.
3-Oxo-OPC8-CoA <=> OPC6-CoA. OPC6-CoA + Acetyl-CoA <=> CoA + 3-Oxo-OPC8-CoA (R07891, EC 2.3.1.16). Catalysed by acetyl-CoA acyltransferase: R1T40_19800.
3-Oxo-OPC6-CoA <=> OPC4-CoA. OPC4-CoA + Acetyl-CoA <=> CoA + 3-Oxo-OPC6-CoA (R07895, EC 2.3.1.16). Catalysed by acetyl-CoA acyltransferase: R1T40_19800.
3-Oxo-OPC4-CoA <=> (+)-7-Isojasmonic acid CoA. (+)-7-Isojasmonic acid CoA + Acetyl-CoA <=> CoA + 3-Oxo-OPC4-CoA (R07899, EC 2.3.1.16). Catalysed by acetyl-CoA acyltransferase: R1T40_19800.
Pyruvate <=> Oxaloacetate. ATP + Pyruvate + HCO3- <=> ADP + Orthophosphate + Oxaloacetate (R00344, EC 6.4.1.1). Catalysed by pyruvate carboxylase: R1T40_02120.
2-Oxoglutarate <=> L-Glutamate. L-Glutamate + NADP+ + H2O <=> 2-Oxoglutarate + Ammonia + NADPH + H+ (R00248, EC 1.4.1.13, 1.4.1.3). Catalysed by glutamate dehydrogenase (NAD(P)+): R1T40_10325; glutamate synthase (NADPH) large chain: gltB (R1T40_17080); glutamate synthase (NADPH) small chain: R1T40_17085.
5'-Methylthioadenosine <=> S-Methyl-5-thio-D-ribose 1-phosphate. 5'-Methylthioadenosine + Orthophosphate <=> Adenine + S-Methyl-5-thio-D-ribose 1-phosphate (R01402, EC 2.4.2.28). Catalysed by 5'-methylthioadenosine phosphorylase: R1T40_11080; purine-nucleoside/S-methyl-5'-thioadenosine phosphorylase / adenosine deaminase: pgeF.
Geranylgeranyl diphosphate <=> Prephytoene diphosphate. 2 Geranylgeranyl diphosphate <=> Diphosphate + Prephytoene diphosphate (R02065, EC 2.5.1.32). Catalysed by 15-cis-phytoene synthase: R1T40_06090.
Prephytoene diphosphate <=> 15-cis-Phytoene. Prephytoene diphosphate <=> Diphosphate + 15-cis-Phytoene (R04218, EC 2.5.1.32). Catalysed by 15-cis-phytoene synthase: R1T40_06090.
Phosphoenolpyruvate <=> Pyruvate. ATP + Pyruvate <=> ADP + Phosphoenolpyruvate (R00200, EC 2.7.1.40). Catalysed by pyruvate kinase: pyk (R1T40_18530).
5-Methylphenazine-1-carboxylate <=> Pyocyanine. 5-Methylphenazine-1-carboxylate + NADH + Oxygen <=> Pyocyanine + NAD+ + CO2 + H2O (R11346, EC 1.14.13.218). Catalysed by 5-methylphenazine-1-carboxylate 1-monooxygenase: R1T40_17255.
5-Oxopentanoate <=> Glutarate. 5-Oxopentanoate + NAD+ + H2O <=> Glutarate + NADH + H+ (R02401, EC 1.2.1.20). Catalysed by succinate-semialdehyde dehydrogenase / glutarate-semialdehyde dehydrogenase: R1T40_01625, R1T40_13755, R1T40_19660, R1T40_21715.
(S)-2-Hydroxyglutarate <=> 2-Oxoglutarate. (S)-2-Hydroxyglutarate + Quinone <=> 2-Oxoglutarate + Hydroquinone (R12217, EC 1.1.5.13). Catalysed by (S)-2-hydroxyglutarate dehydrogenase: lhgO (R1T40_21915).
Glutarate <=> Glutaryl-CoA. Glutarate + Succinyl-CoA <=> Glutaryl-CoA + Succinate (R13035, EC 2.8.3.-). Catalysed by glutaryl-CoA transferase: R1T40_20010.
Glutaryl-CoA <=> Crotonoyl-CoA. Glutaryl-CoA + Electron-transferring flavoprotein <=> Crotonoyl-CoA + Reduced electron-transferring flavoprotein + CO2 (R02488, EC 1.3.8.6). Catalysed by glutaryl-CoA dehydrogenase: R1T40_05690.
D-Lysine <=> 6-Amino-2-oxohexanoate (R13034). Catalysed by D-lysine oxidase: R1T40_01930.
L-Pipecolate <=> (S)-2,3,4,5-Tetrahydropyridine-2-carboxylate. (S)-2,3,4,5-Tetrahydropyridine-2-carboxylate <=> L-Pipecolate (R08414). Catalysed by L-pipecolate oxidase: R1T40_09665.
L-2-Aminoadipate 6-semialdehyde <=> L-2-Aminoadipate (R13037). Catalysed by L-aminoadipate-semialdehyde dehydrogenase: R1T40_15540.
N6-(L-1,3-Dicarboxypropyl)-L-lysine <=> L-Lysine. N6-(L-1,3-Dicarboxypropyl)-L-lysine + NAD+ + H2O <=> L-Lysine + 2-Oxoglutarate + NADH + H+ (R00715, EC 1.5.1.7). Catalysed by saccharopine dehydrogenase (NAD+, L-lysine forming): R1T40_15095.
2-Phosphoglycolate <=> Glycolate. 2-Phosphoglycolate + H2O <=> Glycolate + Orthophosphate (R01334, EC 3.1.3.18). Catalysed by phosphoglycolate phosphatase: R1T40_02480, R1T40_10450, R1T40_14120.
Glycolate + Oxygen <=> Glyoxylate + Hydrogen peroxide (R00475, EC 1.1.3.15). Catalysed by glycolate dehydrogenase FAD-linked subunit: R1T40_13800; glycolate dehydrogenase FAD-binding subunit: glcE (R1T40_13795); glycolate dehydrogenase iron-sulfur subunit: glcF (R1T40_13790).
Glyoxylate + L-Glutamate <=> 2-Oxoglutarate + Glycine. Glycine + 2-Oxoglutarate <=> Glyoxylate + L-Glutamate (R00372, EC 2.6.1.44). Catalysed by alanine-glyoxylate transaminase / serine-glyoxylate transaminase / serine-pyruvate transaminase: R1T40_08980.
Glyoxylate <=> Glycine. L-Alanine + Glyoxylate <=> Pyruvate + Glycine (R00369, EC 2.6.1.44). Catalysed by alanine-glyoxylate transaminase / serine-glyoxylate transaminase / serine-pyruvate transaminase: R1T40_08980.
Hydroxypyruvate <=> D-Glycerate. D-Glycerate + NADP+ <=> Hydroxypyruvate + NADPH + H+ (R01392, EC 1.1.1.79, 1.1.1.81). Catalysed by glyoxylate/hydroxypyruvate reductase: R1T40_11445, R1T40_20425.
Demethylmenaquinol <=> Menaquinol. Demethylmenaquinol + S-Adenosyl-L-methionine <=> Menaquinol + S-Adenosyl-L-homocysteine (R09736, EC 2.1.1.163). Catalysed by demethylmenaquinone methyltransferase / 2-methoxy-6-polyprenyl-1,4-benzoquinol methylase: ubiE.
beta-D-Glucuronoside <=> D-Glucuronate. H2O + beta-D-Glucuronoside <=> D-Glucuronate + Alcohol (R01478, EC 3.2.1.31). Catalysed by beta-glucuronidase: R1T40_01030.
D-Xylulose <=> D-Xylulose 5-phosphate. ATP + D-Xylulose <=> ADP + D-Xylulose 5-phosphate (R01639, EC 2.7.1.17). Catalysed by xylulokinase: xylB (R1T40_15650).
trans-Cinnamate <=> cis-3-(3-Carboxyethenyl)-3,5-cyclohexadiene-1,2-diol. trans-Cinnamate + Oxygen + NADH + H+ <=> cis-3-(3-Carboxyethenyl)-3,5-cyclohexadiene-1,2-diol + NAD+ (R06783, EC 1.14.12.19). Catalysed by 3-phenylpropionate/trans-cinnamate dioxygenase ferredoxin reductase component: R1T40_13645.
trans-3-Hydroxycinnamate <=> trans-2,3-Dihydroxycinnamate. trans-3-Hydroxycinnamate + Oxygen + NADH + H+ <=> trans-2,3-Dihydroxycinnamate + H2O + NAD+ (R06787, EC 1.14.13.127). Catalysed by 3-(3-hydroxy-phenyl)propionate hydroxylase: R1T40_18740.
(GlcA)2 (GlcNAc)1 (S)1 <=> (GlcA)1 (GlcNAc)1 (S)1. G13040 + H2O <=> G09660 + D-Glucuronate (R07818, EC 3.2.1.31). Catalysed by beta-glucuronidase: R1T40_01030.
Coproporphyrin III <=> Fe-coproporphyrin III. Fe-coproporphyrin III + 2 H+ <=> Coproporphyrin III + Fe2+ (R11329, EC 4.99.1.9). Catalysed by protoporphyrin/coproporphyrin ferrochelatase: hemH.
(Z)-But-2-ene-1,2,3-tricarboxylate <=> (2S,3R)-3-Hydroxybutane-1,2,3-tricarboxylate. (2S,3R)-3-Hydroxybutane-1,2,3-tricarboxylate <=> (Z)-But-2-ene-1,2,3-tricarboxylate + H2O (R04425, EC 4.2.1.99). Catalysed by aconitate hydratase 2 / 2-methylisocitrate dehydratase: R1T40_06705; aconitate hydratase A / 2-methylisocitrate dehydratase: acnA.
L-Galactose <=> L-Galactono-1,4-lactone. L-Galactose + NAD+ <=> L-Galactono-1,4-lactone + NADH + H+ (R07675, EC 1.1.1.122). Catalysed by D-threo-aldose 1-dehydrogenase: R1T40_01165.
Oxaloacetate <=> L-Aspartate. L-Aspartate + 2-Oxoglutarate <=> Oxaloacetate + L-Glutamate (R00355, EC 2.6.1.1). Catalysed by aspartate aminotransferase: R1T40_07845; aspartate aminotransferase: R1T40_18665.
Glycine <=> 5-Aminolevulinate. Succinyl-CoA + Glycine <=> 5-Aminolevulinate + CoA + CO2 (R00830, EC 2.3.1.37). Catalysed by 5-aminolevulinate synthase: hemA (R1T40_03820).
N-Acetyl-L-citrulline <=> L-Citrulline. N-Acetyl-L-citrulline + H2O <=> Acetate + L-Citrulline (R09107, EC 3.5.1.16). Catalysed by acetylornithine deacetylase: argE.
Anthraniloyl-CoA <=> 2-Methylquinolin-4-ol. Anthraniloyl-CoA + 2 Malonyl-CoA <=> 2-Methylquinolin-4-ol + 3 CO2 + 3 CoA (R12049, EC 2.3.1.-). Catalysed by acyl carrier protein: R1T40_05815, R1T40_06605.
Indoleglycerol phosphate <=> Indole. Indoleglycerol phosphate <=> Indole + D-Glyceraldehyde 3-phosphate (R02340, EC 4.2.1.20). Catalysed by tryptophan synthase alpha chain: trpA; tryptophan synthase beta chain: trpB.
Acetate <=> Acetyl phosphate. ATP + Acetate <=> ADP + Acetyl phosphate (R00315, EC 2.7.2.1). Catalysed by acetate kinase: R1T40_13445.
Acetate <=> Acetyl-CoA. ATP + Acetate + CoA <=> AMP + Diphosphate + Acetyl-CoA (R00235, EC 6.2.1.1). Catalysed by acetyl-CoA synthetase: R1T40_02515, acs (R1T40_07085).
5,10-Methylenetetrahydrofolate <=> 5-Methyltetrahydrofolate. 5-Methyltetrahydrofolate + NAD+ <=> 5,10-Methylenetetrahydrofolate + NADH + H+ (R07168, EC 1.5.1.54). Catalysed by methylenetetrahydrofolate reductase (NADH): R1T40_05940, metF (R1T40_07645).
L-4-Hydroxyphenylglycine + L-Arginine + L-Serine <=> Nocardicin G. 5 ATP + 3 L-4-Hydroxyphenylglycine + L-Arginine + L-Serine + H2O <=> 5 AMP + 5 Diphosphate + Nocardicin G + L-4-Hydroxyphenylglycyl-L-arginine (R10880). Catalysed by MbtH protein: R1T40_11780.
Thiamin monophosphate <=> Thiamine. Thiamin monophosphate + H2O <=> Thiamine + Orthophosphate (R02135, EC 3.1.3.100). Catalysed by ribosome biogenesis GTPase / thiamine phosphate phosphatase: rsgA (R1T40_00980), rsgA (R1T40_01460).
Thiamine <=> Thiamin diphosphate. ATP + Thiamine <=> AMP + Thiamin diphosphate (R00619, EC 2.7.6.2). Catalysed by thiamine pyrophosphokinase: R1T40_08900.
L-Tryptophan <=> Tryptamine. L-Tryptophan <=> Tryptamine + CO2 (R00685, EC 4.1.1.105, 4.1.1.28). Catalysed by aromatic-L-amino-acid/L-tryptophan decarboxylase: R1T40_07880, R1T40_17590.
2-trans,6-trans-Farnesal <=> Farnesoic acid. 2-trans,6-trans-Farnesal + NAD+ + H2O <=> Farnesoic acid + NADH + H+ (R08146, EC 1.2.1.3). Catalysed by aldehyde dehydrogenase (NAD+): R1T40_01710, R1T40_15150, R1T40_15260, R1T40_17205, R1T40_21625.
(S)-Malate <=> Glyoxylate. (S)-Malate + CoA <=> Acetyl-CoA + H2O + Glyoxylate (R00472, EC 2.3.3.9). Catalysed by malate synthase: R1T40_02375.
Dethiobiotin <=> Biotin. Dethiobiotin + Sulfur donor + 2 S-Adenosyl-L-methionine + 2 e- + 2 H+ <=> Biotin + 2 L-Methionine + 2 5'-Deoxyadenosine (R01078, EC 2.8.1.6). Catalysed by biotin synthase: bioB (R1T40_01985).
5-Hydroxyisourate <=> 5-Hydroxy-2-oxo-4-ureido-2,5-dihydro-1H-imidazole-5-carboxylate. 5-Hydroxyisourate + H2O <=> 5-Hydroxy-2-oxo-4-ureido-2,5-dihydro-1H-imidazole-5-carboxylate (R06601, EC 3.5.2.17). Catalysed by 5-hydroxyisourate hydrolase: uraH (R1T40_17640).
(S)-Allantoin <=> Allantoate. (S)-Allantoin + H2O <=> Allantoate (R02425, EC 3.5.2.5). Catalysed by allantoinase: puuE (R1T40_17635).
Maleic acid <=> Fumarate (R01087, EC 5.2.1.1). Catalysed by maleate isomerase: R1T40_17825.
L-Threonine <=> 2-Oxobutanoate. L-Threonine <=> 2-Oxobutanoate + Ammonia (R00996, EC 4.3.1.19). Catalysed by threonine dehydratase: R1T40_12255, ilvA, R1T40_16700.
(Gal)1 (GlcNAc)2 (S)1 <=> (Gal)1 (GlcNAc)1 (S)1. G13074 + H2O <=> G01391 + N-Acetyl-D-glucosamine (R07809, EC 3.2.1.52). Catalysed by hexosaminidase: R1T40_14650.
(Gal)1 (GlcNAc)2 (S)2 <=> (Gal)1 (GlcNAc)1 (S)1. G13073 + H2O <=> G01391 + N-Acetyl-D-glucosamine 6-sulfate (R07810, EC 3.2.1.52). Catalysed by hexosaminidase: R1T40_14650.
L-Tyrosine <=> Tyramine. L-Tyrosine <=> Tyramine + CO2 (R00736, EC 4.1.1.28). Catalysed by aromatic-L-amino-acid/L-tryptophan decarboxylase: R1T40_07880, R1T40_17590.
Ammonia <=> L-Glutamine. ATP + L-Glutamate + Ammonia <=> ADP + Orthophosphate + L-Glutamine (R00253, EC 6.3.1.2). Catalysed by glutamine synthetase: glnA (R1T40_06770), R1T40_07715, R1T40_07725, R1T40_12515, R1T40_17160.
(2R)-3-Sulfolactate <=> 3-Sulfopyruvate. (2R)-3-Sulfolactate + NAD+ <=> 3-Sulfopyruvate + NADH + H+ (R07136, EC 1.1.1.37). Catalysed by malate dehydrogenase: mdh.
3-Oxopropanoate <=> Acetyl-CoA. 3-Oxopropanoate + CoA + NAD+ <=> Acetyl-CoA + CO2 + NADH + H+ (R00705, EC 1.2.1.18, 1.2.1.27). Catalysed by malonate-semialdehyde dehydrogenase (acetylating) / methylmalonate-semialdehyde dehydrogenase: R1T40_06345.
3-Oxopropanoate <=> Acetyl-CoA. 3-Oxopropanoate + CoA + NADP+ <=> Acetyl-CoA + CO2 + NADPH + H+ (R00706, EC 1.2.1.18). Catalysed by malonate-semialdehyde dehydrogenase (acetylating) / methylmalonate-semialdehyde dehydrogenase: R1T40_06345.
O-Phospho-L-homoserine <=> L-Threonine. O-Phospho-L-homoserine + H2O <=> L-Threonine + Orthophosphate (R01466, EC 4.2.3.1). Catalysed by threonine synthase: thrC (R1T40_11110).
Reduced FMN <=> FMN. Reduced FMN + NAD+ <=> FMN + NADH + H+ (R05705, EC 1.5.1.42). Catalysed by sulfoquinovose monooxygenase component: R1T40_19840.
2-Hydroxy-5-carboxymethylmuconate semialdehyde <=> 5-Carboxymethyl-2-hydroxymuconate. 2-Hydroxy-5-carboxymethylmuconate semialdehyde + NAD+ + H2O <=> 5-Carboxymethyl-2-hydroxymuconate + NADH + H+ (R04418, EC 1.2.1.60). Catalysed by 5-carboxymethyl-2-hydroxymuconic-semialdehyde dehydrogenase: hpaE (R1T40_17600).
5-Carboxymethyl-2-hydroxymuconate <=> 5-Carboxy-2-oxohept-3-enedioate (R04379, EC 5.3.3.10). Catalysed by 5-carboxymethyl-2-hydroxymuconate isomerase: R1T40_17605.
Trimethylamine <=> 2-(Methylthio)ethanesulfonate. Trimethylamine + Coenzyme M <=> 2-(Methylthio)ethanesulfonate + Dimethylamine (R09124, EC 2.1.1.250). Catalysed by trimethylamine---corrinoid protein Co-methyltransferase: R1T40_01405, R1T40_05110, R1T40_10445, R1T40_16020.
Acetoacetate <=> (R)-3-Hydroxybutanoate. (R)-3-Hydroxybutanoate + NAD+ <=> Acetoacetate + NADH + H+ (R01361, EC 1.1.1.30). Catalysed by 3-hydroxybutyrate dehydrogenase: R1T40_05265.
3-Aminopropanal <=> beta-Alanine. 3-Aminopropanal + NAD+ + H2O <=> beta-Alanine + NADH + H+ (R00904, EC 1.2.1.3). Catalysed by aldehyde dehydrogenase (NAD+): R1T40_01710, R1T40_15150, R1T40_15260, R1T40_17205, R1T40_21625.
S,S-Dimethyl-beta-propiothetin <=> Dimethyl sulfide + Acrylic acid (R02574, EC 4.4.1.3). Catalysed by dimethylpropiothetin dethiomethylase: dddP (R1T40_06800).
1D-myo-Inositol 3-phosphate <=> myo-Inositol. 1D-myo-Inositol 3-phosphate + H2O <=> myo-Inositol + Orthophosphate (R01187, EC 3.1.3.25). Catalysed by myo-inositol-1(or 4)-monophosphatase: R1T40_07630, R1T40_15470.
N4-Acetylaminobutanal <=> 4-Acetamidobutanoate. N4-Acetylaminobutanal + NAD+ + H2O <=> 4-Acetamidobutanoate + NADH + H+ (R05050, EC 1.2.1.3). Catalysed by aldehyde dehydrogenase (NAD+): R1T40_01710, R1T40_15150, R1T40_15260, R1T40_17205, R1T40_21625.
5-Hydroxy-L-tryptophan <=> Serotonin. 5-Hydroxy-L-tryptophan <=> Serotonin + CO2 (R02701, EC 4.1.1.28). Catalysed by aromatic-L-amino-acid/L-tryptophan decarboxylase: R1T40_07880, R1T40_17590.
3,4-Dihydroxy-L-phenylalanine <=> Dopamine. 3,4-Dihydroxy-L-phenylalanine <=> Dopamine + CO2 (R02080, EC 4.1.1.28). Catalysed by aromatic-L-amino-acid/L-tryptophan decarboxylase: R1T40_07880, R1T40_17590.
Sulfate <=> Adenylyl sulfate. ATP + Sulfate <=> Diphosphate + Adenylyl sulfate (R00529, EC 2.7.7.4). Catalysed by sulfate adenylyltransferase: R1T40_09395.
3'-Phosphoadenylyl sulfate <=> Sulfite. Thioredoxin + 3'-Phosphoadenylyl sulfate <=> Thioredoxin disulfide + Sulfite + Adenosine 3',5'-bisphosphate (R02021, EC 1.8.4.8). Catalysed by phosphoadenosine phosphosulfate reductase: R1T40_02910.
Sulfite <=> Hydrogen sulfide. Hydrogen sulfide + 3 NADP+ + 3 H2O <=> Sulfite + 3 NADPH + 3 H+ (R00858, EC 1.8.1.2). Catalysed by sulfite reductase (NADPH) hemoprotein beta-component: R1T40_02915.
2-Oxo-2,3-dihydrofuran-5-acetate <=> 3-Oxoadipate. 2-Oxo-2,3-dihydrofuran-5-acetate + H2O <=> 3-Oxoadipate (R02991, EC 3.1.1.24). Catalysed by 3-oxoadipate enol-lactonase: pcaD (R1T40_09690), pcaD (R1T40_12260).
sn-Glycerol 3-phosphate <=> 1-Acyl-sn-glycerol 3-phosphate. sn-Glycerol 3-phosphate + Acyl-CoA <=> 1-Acyl-sn-glycerol 3-phosphate + CoA (R00851, EC 2.3.1.15). Catalysed by glycerol-3-phosphate O-acyltransferase: R1T40_12650.
